One subsystem of 487215.4 (emmamglass/Bacterial_Pathogens_GENRE_Database), a genome-scale metabolic model of Streptococcus pyogenes Alab49: 6 reactions and 6 genes.
The model file names no subsystems; reactions are grouped by the subsystem or pathway that their identifiers have in BiGG, VMH, KEGG or MetaCyc, so a group may be only a fragment of its pathway.
Gene identifiers with a prefix, such as stz:SPYALAB49_000069, appear to be sequence matches in KEGG and can belong to other species.

1. butanal dehydrogenase, EC 1.2.1.10, 1.2.1.57, 1.2.1.87
   Butanal + NAD + CoA <-> NADH + H+ + Butyryl-CoA  (cytosol)
   Genes: stz:SPYALAB49_000069

2. Butanoyl-CoA:acetate CoA-transferase, EC 2.8.3.8
   Butyryl-CoA + Acetate <-> Butyrate + Acetyl-CoA  (cytosol)
   Genes: spg:SpyM3_0109 or sph:MGAS10270_Spy1463 or spy:SPy_1638 or spy:SPy_0142

3. (S,S)-Butane-2,3-diol:NAD+ oxidoreductase, EC 1.1.1.76
   (S,S)-2,3-Butanediol + NAD <-> NADH + H+ + ACTN  (cytosol)
   Genes: stz:SPYALAB49_000566

4. Acetoin:NAD+ oxidoreductase, EC 1.1.1.-, 1.1.1.304, 1.1.1.5
   ACTN + NAD <-> DTYL + NADH + H+  (cytosol)
   Genes: stz:SPYALAB49_000566

5. (R)-Acetoin:NAD+ oxidoreductase, EC 1.1.1.303
   (-)-acetoin + NAD <-> NADH + H+ + DTYL  (cytosol)
   Genes: stz:SPYALAB49_000566

6. (R,R)-Butane-2,3-diol:NAD+ oxidoreductase, EC 1.1.1.4
   BDOH + NAD <-> NADH + H+ + ACTN  (cytosol)
   Genes: stz:SPYALAB49_000566

Subsystem: Butanoate metabolism